AGORA 1.03 Bacteroides fragilis 638R: Pyrimidine catabolism
Organism: Bacteroides fragilis 638R
9 reactions and 8 genes.

reaction | equation | compartment | EC | gene rule | PMID
DCMPDA: DCMP Deaminase | dCMP + H2O + H+ ⇌ dUMP + Ammonium | cytosol | 3.5.4.12 | 862962.26.peg.960 | -
NTD1: 5-Nucleotidase (dUMP) | dUMP + H2O → Deoxyuridine + phosphate | cytosol | 3.1.3.5, 3.1.3.89 | (862962.26.peg.576 or 862962.26.peg.575 or 862962.26.peg.2915 or 862962.26.peg.1862) or 862962.26.peg.768 | -
DUTPDP: DUTP Diphosphatase | dUTP + H2O → dUMP + H+ + Diphosphate | cytosol | 3.6.1.-, 3.6.1.23, 3.6.1.9 | 862962.26.peg.331 | -
NTD2: 5-Nucleotidase (UMP) | H2O + UMP → phosphate + Uridine | cytosol | 3.1.3.5 | 862962.26.peg.576 or 862962.26.peg.575 or 862962.26.peg.2915 or 862962.26.peg.1862 | -
NTD3: 5-Nucleotidase (dCMP) | dCMP + H2O → Deoxycytidine + phosphate | cytosol | 3.1.3.5, 3.1.3.89 | 862962.26.peg.576 or 862962.26.peg.575 or 862962.26.peg.2915 or 862962.26.peg.1862 | -
DCYTD: Deoxycytidine Deaminase | Deoxycytidine + H2O + H+ → Deoxyuridine + Ammonium | cytosol | 3.5.4.5 | 862962.26.peg.1521 | -
NTD4: 5-Nucleotidase (CMP) | CMP + H2O → Cytidine + phosphate | cytosol | 3.1.3.5, 3.1.3.91 | 862962.26.peg.576 or 862962.26.peg.575 or 862962.26.peg.2915 or 862962.26.peg.1862 | -
CYTD: Cytidine Deaminase | Cytidine + H2O + H+ → Ammonium + Uridine | cytosol | 3.5.4.5 | 862962.26.peg.1521 | -
NTD5: 5-Nucleotidase (dTMP) | dTMP + H2O → phosphate + Thymidine | cytosol | 3.1.3.35, 3.1.3.5, 3.1.3.89 | 862962.26.peg.576 or 862962.26.peg.575 or 862962.26.peg.2915 or 862962.26.peg.1862 | -